salinosporamide A biosynthesis in an organism or community that the file does not name
Subsystem of Caccosoma_faecigallinarum_corn_gapFilled_adapted (ParkinsonLab/Chicken_microbiome), a genome-scale metabolic model of an organism or community that the file does not name. It holds 11 reactions and 2 genes.

1. Adenosine:phosphate alpha-D-ribosyltransferase (rxn01138_c0), EC 2.4.2.1
   Phosphate + Adenosine <=> Adenine + Ribose 1-phosphate  (cytosol)
   Genes: k141_161_36099_36797
   KEGG R01561; MetaNetX MNXR103343

2. Deoxyadenosine:orthophosphate ribosyltransferase (rxn01859_c0), EC 2.4.2.1
   Phosphate + Deoxyadenosine <=> Adenine + deoxyribose-1-phosphate  (cytosol)
   Genes: k141_161_36099_36797
   KEGG R02557; MetaNetX MNXR103344

3. Deoxyguanosine:orthophosphate ribosyltransferase (rxn01446_c0), EC 2.4.2.2, 2.4.2.4
   Phosphate + Deoxyguanosine <=> Guanine + deoxyribose-1-phosphate  (cytosol)
   Genes: k141_161_36099_36797 or k141_215_21885_23042
   KEGG R01969; MetaNetX MNXR103346

4. guanosine:phosphate alpha-D-ribosyltransferase (rxn01548_c0), EC 2.4.2.1
   Phosphate + Guanosine <=> Ribose 1-phosphate + Guanine  (cytosol)
   Genes: k141_161_36099_36797
   KEGG R02147; MetaNetX MNXR103345

5. inosine:phosphate alpha-D-ribosyltransferase (rxn01358_c0), EC 2.4.2.1
   Phosphate + Inosine <=> Ribose 1-phosphate + HYXN  (cytosol)
   Genes: k141_161_36099_36797
   KEGG R01863; MetaNetX MNXR103347

6. Deoxyinosine:orthophosphate ribosyltransferase (rxn01985_c0), EC 2.4.2.2, 2.4.2.4
   Phosphate + Deoxyinosine <=> deoxyribose-1-phosphate + HYXN  (cytosol)
   Genes: k141_161_36099_36797 or k141_215_21885_23042
   KEGG R02748; MetaNetX MNXR103348

7. deoxyuridine:orthophosphate 2-deoxy-D-ribosyltransferase (rxn01799_c0), EC 2.4.2.2, 2.4.2.4
   Phosphate + Deoxyuridine <=> Uracil + deoxyribose-1-phosphate  (cytosol)
   Genes: k141_161_36099_36797 or k141_215_21885_23042
   KEGG R02484; MetaNetX MNXR97818

8. purine-nucleoside:phosphate ribosyltransferase (rxn01684_c0), EC 2.4.2.1
   Phosphate + Nebularine <=> Ribose 1-phosphate + Purine  (cytosol)
   Genes: k141_161_36099_36797
   KEGG R08368; MetaNetX MNXR103350

9. N-Ribosylnicotinamide:orthophosphate ribosyltransferase (rxn01646_c0), EC 2.4.2.1
   Phosphate + N-Ribosylnicotinamide => H+ + Ribose 1-phosphate + Nicotinamide  (cytosol)
   Genes: k141_161_36099_36797
   KEGG R02294; MetaNetX MNXR103048

10. Nicotinate D-ribonucleoside:orthophosphate ribosyltransferase (rxn01647_c0), EC 2.4.2.1
   Phosphate + Nicotinate D-ribonucleoside => H+ + Ribose 1-phosphate + Niacin  (cytosol)
   Genes: k141_161_36099_36797
   KEGG R02295; MetaNetX MNXR102011

11. Xanthosine:orthophosphate ribosyltransferase (rxn01649_c0), EC 2.4.2.1
   Phosphate + Xanthosine => Ribose 1-phosphate + XAN  (cytosol)
   Genes: k141_161_36099_36797
   KEGG R02297; MetaNetX MNXR103349

Genes: k141_161_36099_36797, k141_215_21885_23042